AGORA2 Escherichia coli DEC8C: genome-scale metabolic model of Escherichia coli DEC8C (version 2.01)
AGORA2 reconstructs the metabolism of human-associated microbes: drafts from KBase/ModelSEED refined with the DEMETER pipeline (Heinken et al. 2023, PMID 36658342).

The model has 3592 reactions, 3111 metabolites and 1393 genes. Metabolites by compartment: cytosol 1993, extracellular space 559, periplasm 559.

Subsystems (reactions, genes):
- Transport, periplasmatic: 1148, 0
- Exchange/demand reaction: 579, 122
- Glycerophospholipid metabolism: 205, 77
- Drug metabolism: 183, 3
- Fatty acid synthesis: 132, 11
- Nucleotide interconversion: 85, 73
- Arginine and proline metabolism: 44, 73
- Cell wall biosynthesis: 39, 37
- Reactions with no subsystem: 39, 18
- Glycolysis/gluconeogenesis: 37, 64
- Pyruvate metabolism: 36, 69
- Xenobiotics metabolism: 34, 38
- Phenylalanine metabolism: 33, 40
- Valine, leucine, and isoleucine metabolism: 32, 36
- Pentose and glucuronate interconversions: 32, 50
- Pentose phosphate pathway: 30, 37
- Fructose and mannose metabolism: 30, 47
- Lipopolysaccharide biosynthesis: 30, 30
- Methionine and cysteine metabolism: 29, 38
- Folate metabolism: 29, 32
- Ubiquinone and other terpenoid-quinone biosynthesis: 28, 17
- Starch and sucrose metabolism: 27, 36
- Citric acid cycle: 25, 36
- Flavonoid, isoflavonoid, and polyphenol metabolism: 24, 22
- Glycine, serine, alanine, and threonine metabolism: 23, 38
- Pyrimidine synthesis: 23, 21
- Lysine metabolism: 21, 23
- Fatty acid oxidation: 21, 22
- Vitamin B12 metabolism: 21, 14
- NAD metabolism: 21, 27
- Glyoxylate and dicarboxylate metabolism: 20, 38
- Terpenoid backbone biosynthesis: 20, 16
- Biotin metabolism: 19, 13
- Tyrosine metabolism: 18, 31
- Tryptophan metabolism: 18, 28
- Peptide metabolism: 18, 10
- Purine catabolism: 17, 25
- Miscellaneous: 17, 31
- Galactose metabolism: 17, 19
- Pyrimidine catabolism: 16, 20
- Propanoate metabolism: 16, 29
- Vitamin B2 metabolism: 16, 18
- Histidine metabolism: 16, 17
- Vitamin B6 metabolism: 15, 23
- Thiamine metabolism: 15, 22
- Aminosugar metabolism: 14, 26
- Sulfur metabolism: 14, 21
- CoA synthesis: 13, 11
- Glutamate metabolism: 13, 21
- Purine synthesis: 13, 14
- Alanine and aspartate metabolism: 12, 19
- Glutathione metabolism: 11, 25
- Urea cycle: 9, 20
- Sphingolipid metabolism: 9, 5
- Heme synthesis: 9, 10
- Inositol phosphate metabolism: 9, 9
- Ascorbate and aldarate metabolism: 8, 10
- Butanoate metabolism: 8, 8
- Beta-alanine metabolism: 8, 17
- Plant polysaccharide degradation: 7, 9
- Nucleotide sugar metabolism: 7, 13
- Nitrogen metabolism: 7, 6
- Aminobenzoate degradation: 6, 7
- Bile acid metabolism: 6, 2
- N-glycan degradation: 6, 6
- Others: 6, 8
- Vitamin A metabolism: 6, 10
- Methane metabolism: 5, 6
- O-glycan degradation: 5, 3
- Unassigned: 5, 8
- Nucleotide salvage pathway: 4, 6
- Phenylpropanoid biosynthesis: 4, 2
- Cholesterol metabolism: 4, 4
- Geraniol degradation: 4, 9
- Zeatin biosynthesis: 3, 3
- Fluorobenzoate degradation: 3, 1
- Benzoate degradation: 3, 2
- Tetrahydrobiopterin metabolism: 3, 2
- Squalene and cholesterol synthesis: 3, 5
- Fatty acid biosynthesis: 3, 2
- ROS detoxification: 3, 10
- Toluene degradation: 2, 3
- Atrazine degradation: 2, 2
- Oxidative phosphorylation: 2, 3
- Steroid metabolism: 2, 4
- Biosynthesis of siderophore group nonribosomal peptides: 2, 3
- Primary amine metabolism: 2, 2
- Diterpenoid biosynthesis: 2, 1
- tRNA Charging: 2, 3
- Taurine and hypotaurine metabolism: 2, 7
- Histone phosphorylation: 2, 5
- Limonene and pinene degradation: 2, 3
- CoA catabolism: 2, 3
- Selenoamino acid metabolism: 2, 4
- Carbon fixation pathways in prokaryotes: 1, 4
- Glycine, serine and threonine metabolism: 1, 1
- Transport, extracellular: 1, 0
- C5-branched dibasic acid metabolism: 1, 2
- Nicotine degradation: 1, 1
- Heparan sulfate degradation: 1, 1
- Glycosphingolipid metabolism: 1, 1
- Arachidonic acid metabolism: 1, 2
- Naphthalene degradation: 1, 1
- D-Arginine and D-ornithine metabolism: 1, 2
- Cyanoamino acid metabolism: 1, 4
- Lipoate metabolism: 1, 2
- Carbon fixation in photosynthetic organisms: 1, 1
- Isoquinoline alkaloid biosynthesis: 1, 1
- Bile acid synthesis: 1, 6